Pathway: DNA replication - Haemophilus influenzae CGSHiCZ412602
KEGG pathway hia03030
Organism: Haemophilus influenzae CGSHiCZ412602 (Prokaryotes > Bacteria > other Gammaproteobacteria > Haemophilus)
Projected from a reference pathway through KEGG orthologs, so not all of it need apply to this organism.
Class: Genetic Information Processing > Replication and repair

A complex network of interacting proteins and enzymes is required for DNA replication. Generally, DNA replication follows a multistep enzymatic pathway. At the DNA replication fork, a DNA helicase (DnaB or MCM complex) precedes the DNA synthetic machinery and unwinds the duplex parental DNA in cooperation with the SSB or RPA. On the leading strand, replication occurs continuously in a 5 to 3 direction, whereas on the lagging strand, DNA replication occurs discontinuously by synthesis and joining of short Okazaki fragments. In prokaryotes, the leading strand replication apparatus consists of a DNA polymerase (pol III core), a sliding clamp (beta), and a clamp loader (gamma delta complex). The DNA primase (DnaG) is needed to form RNA primers. Normally, during replication of the lagging-strand DNA template, an RNA primer is removed either by an RNase H or by the 5 to 3 exonuclease activity of DNA pol I, and the DNA ligase joins the Okazaki fragments. In eukaryotes, three DNA polymerases (alpha, delta, and epsilon) have been identified. DNA primase forms a permanent complex with DNA polymerase alpha. PCNA and RFC function as a clamp and a clamp loader. FEN 1 and RNase H1 remove the RNA from the Okazaki fragments and DNA ligase I joins the DNA.

## Genes
  H733_0021: DNA polymerase III epsilon subunit [K02342; EC 2.7.7.7]
  H733_1714: DNA polymerase III alpha subunit [K02337; EC 2.7.7.7]
  H733_0848: DNA polymerase III subunits gamma and tau [K02343; EC 2.7.7.7]
  H733_0347: DNA polymerase III delta prime subunit [K02341; EC 2.7.7.7]
  H733_1521: DNA polymerase III delta subunit [K02340; EC 2.7.7.7]
  H733_0726: DNA polymerase III psi subunit [K02344; EC 2.7.7.7]
  H733_1057: DNA polymerase III chi subunit [K02339; EC 2.7.7.7]
  H733_1446: DNA polymerase III beta subunit [K02338; EC 2.7.7.7]
  H733_1164: Replicative DNA helicase [K02314; EC 5.6.2.3]
  H733_0414: DNA primase [K02316; EC 2.7.7.101]
  H733_0145: Single-stranded DNA-binding protein [K03111]
  H733_0022: Ribonuclease HI [K03469; EC 3.1.26.4]
  H733_1393: Ribonuclease HII [K03470; EC 3.1.26.4]
  H733_1590: DNA polymerase I [K02335; EC 2.7.7.7]
  H733_1353: DNA ligase [K01972; EC 6.5.1.2]
